Pyrimidine metabolism - Pantoea sp. MT58
KEGG pathway pamt00240
Organism: Pantoea sp. MT58 (Prokaryotes > Bacteria > Enterobacteria > Pantoea)
Derived from the reference map by orthology, which does not show that the pathway is active here.
Only part of this genome's gene assignments is listed here.
Class: Metabolism > Nucleotide metabolism

[Pyrimidine deoxyribonucleotide biosynthesis, UDP => dTTP (module M00938, complete in this genome)]
Step 1: UDP => dUDP. dUDP + Thioredoxin disulfide + H2O <=> Thioredoxin + UDP (R02018, EC 1.17.4.1). Catalysed by ribonucleoside-diphosphate reductase alpha chain: nrdE (IAI47_04535), nrdA (IAI47_06455); ribonucleoside-diphosphate reductase beta chain: nrdF (IAI47_04530), nrdB (IAI47_06450).
Step 2: dUDP <=> dUTP. ATP + dUDP <=> ADP + dUTP (R02331, EC 2.7.4.6). Catalysed by nucleoside-diphosphate kinase: ndk (IAI47_05035).
Step 3: dUTP => dUMP. dUTP + H2O <=> dUMP + Diphosphate (R02100, EC 3.6.1.23). Catalysed by dUTP diphosphatase: dut (IAI47_00610).
Step 4: dUMP => dTMP. dUMP + 5,10-Methylenetetrahydrofolate <=> Dihydrofolate + dTMP (R02101, EC 2.1.1.45). Catalysed by thymidylate synthase: thyA (IAI47_03930).
Step 5: dTMP => dTDP. ATP + dTMP <=> ADP + dTDP (R02094, EC 2.7.4.9). Catalysed by dTMP kinase: IAI47_12045.
Step 6: dTDP <=> dTTP. ATP + dTDP <=> ADP + dTTP (R02093, EC 2.7.4.6). Catalysed by nucleoside-diphosphate kinase: ndk.

[Pyrimidine ribonucleotide biosynthesis, UMP => UDP/UTP,CDP/CTP (module M00052, complete in this genome)]
Step 1: UMP <=> UDP. ATP + UMP <=> ADP + UDP (R00158, EC 2.7.4.22). Catalysed by uridylate kinase: pyrH (IAI47_15520).
Step 2: UDP <=> UTP. ATP + UDP <=> ADP + UTP (R00156, EC 2.7.4.6). Catalysed by nucleoside-diphosphate kinase: ndk.
Step 3: UTP => CTP. ATP + UTP + Ammonia <=> ADP + Orthophosphate + CTP (R00571, EC 6.3.4.2). Catalysed by CTP synthase: pyrG (IAI47_04130). Alternatively: ATP + UTP + L-Glutamine + H2O <=> ADP + Orthophosphate + CTP + L-Glutamate (R00573, EC 6.3.4.2). Catalysed by CTP synthase: pyrG.
Step 4: CTP <=> CDP. ATP + CDP <=> ADP + CTP (R00570, EC 2.7.4.6). Catalysed by nucleoside-diphosphate kinase: ndk.

[Pyrimidine degradation, uracil => 3-hydroxypropanoate (module M00939, complete in this genome)]
Step 1: Uracil => (Z)-3-Ureidoacrylate peracid. Uracil + Reduced FMN + Oxygen <=> (Z)-3-Ureidoacrylate peracid + FMN (R09936, EC 1.14.99.46). Catalysed by pyrimidine oxygenase: rutA (IAI47_12510); flavin reductase: rutF (IAI47_12530).
Step 2: (Z)-3-Ureidoacrylate peracid => (Z)-3-Peroxyaminoacrylate. (Z)-3-Ureidoacrylate peracid + H2O <=> (Z)-3-Peroxyaminoacrylate + Carbamate (R09947, EC 3.5.1.110). Catalysed by ureidoacrylate peracid hydrolase: rutB (IAI47_12515).
Step 3: (Z)-3-Peroxyaminoacrylate <=> Aminoacrylate (R09982). Catalysed by aminoacrylate peracid reductase: rutC (IAI47_12520).
Step 4: Aminoacrylate => 3-Oxopropanoate. Aminoacrylate + H2O <=> 3-Oxopropanoate + Ammonia (R09983, EC 3.5.1.-). Catalysed by aminoacrylate hydrolase: rutD (IAI47_12525).
Step 5: 3-Oxopropanoate => 3-Hydroxypropanoate. 3-Hydroxypropanoate + NADP+ <=> 3-Oxopropanoate + NADPH + H+ (R09289, EC 1.1.1.-). Catalysed by 3-hydroxy acid dehydrogenase / malonic semialdehyde reductase: ydfG (IAI47_09805).

[Deoxyribonucleotide biosynthesis, ADP/GDP/CDP/UDP => dATP/dGTP/dCTP/dUTP (module M00053, complete in this genome)]
Step 1: ADP => dADP. dADP + Thioredoxin disulfide + H2O <=> Thioredoxin + ADP (R02017, EC 1.17.4.1). Catalysed by ribonucleoside-diphosphate reductase alpha chain: nrdE, nrdA; ribonucleoside-diphosphate reductase beta chain: nrdF, nrdB.
Step 2: dADP => dATP. ATP + dADP <=> ADP + dATP (R01137, EC 2.7.4.6). Catalysed by nucleoside-diphosphate kinase: ndk.
Step 3: New starting compound: GDP => dGDP. dGDP + Thioredoxin disulfide + H2O <=> GDP + Thioredoxin (R02019, EC 1.17.4.1). Catalysed by ribonucleoside-diphosphate reductase alpha chain: nrdE, nrdA; ribonucleoside-diphosphate reductase beta chain: nrdF, nrdB.
Step 4: dGDP => dGTP. ATP + dGDP <=> ADP + dGTP (R01857, EC 2.7.4.6). Catalysed by nucleoside-diphosphate kinase: ndk.
Step 5: New starting compound: CDP => dCDP. dCDP + Thioredoxin disulfide + H2O <=> Thioredoxin + CDP (R02024, EC 1.17.4.1). Catalysed by ribonucleoside-diphosphate reductase alpha chain: nrdE, nrdA; ribonucleoside-diphosphate reductase beta chain: nrdF, nrdB.
Step 6: dCDP <=> dCTP. ATP + dCDP <=> ADP + dCTP (R02326, EC 2.7.4.6). Catalysed by nucleoside-diphosphate kinase: ndk.
Step 7: New starting compound: UDP => dUDP. Reaction R02018 (nrdE, nrdA, nrdF, nrdB), as in step 1 of module M00938.
Step 8: dUDP <=> dUTP. Reaction R02331 (ndk), as in step 2 of module M00938.

[De novo pyrimidine biosynthesis, glutamine (+ PRPP) => UMP (module M00051, partly present)]
Step 1: L-Glutamine => Carbamoyl phosphate. 2 ATP + L-Glutamine + HCO3- + H2O <=> 2 ADP + Orthophosphate + L-Glutamate + Carbamoyl phosphate (R00575, EC 6.3.5.5). Catalysed by carbamoyl-phosphate synthase large subunit: carB (IAI47_16115); carbamoyl-phosphate synthase small subunit: carA (IAI47_16120).
Step 2: Carbamoyl phosphate => N-Carbamoyl-L-aspartate. Carbamoyl phosphate + L-Aspartate <=> Orthophosphate + N-Carbamoyl-L-aspartate (R01397, EC 2.1.3.2). Catalysed by aspartate carbamoyltransferase catalytic subunit: pyrB (IAI47_16860); aspartate carbamoyltransferase regulatory subunit: pyrI (IAI47_16865).
Step 3: N-Carbamoyl-L-aspartate <=> (S)-Dihydroorotate. Reaction R01993.
Step 4: (S)-Dihydroorotate <=> Orotate. (S)-Dihydroorotate + Quinone <=> Orotate + Hydroquinone (R01868, EC 1.3.5.2). Catalysed by dihydroorotate dehydrogenase: pyrD (IAI47_12705).
Step 5: Orotate + 5-Phospho-alpha-D-ribose 1-diphosphate <=> Orotidine 5'-phosphate. Orotidine 5'-phosphate + Diphosphate <=> Orotate + 5-Phospho-alpha-D-ribose 1-diphosphate (R01870, EC 2.4.2.10). Catalysed by orotate phosphoribosyltransferase: pyrE (IAI47_00600).
Step 6: Orotidine 5'-phosphate => UMP. Orotidine 5'-phosphate <=> UMP + CO2 (R00965, EC 4.1.1.23). Catalysed by orotidine-5'-phosphate decarboxylase: pyrF (IAI47_09275).

[Further reactions]
  Uracil => UMP. UMP + Diphosphate <=> Uracil + 5-Phospho-alpha-D-ribose 1-diphosphate (R00966, EC 2.4.2.9). Catalysed by uracil phosphoribosyltransferase: upp (IAI47_05185).
  UMP => Uridine. UMP + H2O <=> Uridine + Orthophosphate (R00963, EC 3.1.3.5, 3.1.3.-). Catalysed by 5'/3'-nucleotidase: surE (IAI47_04220); pyrimidine 5'-nucleotidase: yjjG (IAI47_16360).
  Uridine => UMP. ATP + Uridine <=> ADP + UMP (R00964, EC 2.7.1.48). Catalysed by uridine kinase: udk (IAI47_06905).
  UMP => Uracil. UMP + H2O <=> Uracil + D-Ribose 5-phosphate (R12955, EC 3.2.2.10). Catalysed by pyrimidine/purine-5'-nucleotide nucleosidase: IAI47_04045.
  Uridine => UMP. UTP + Uridine <=> UDP + UMP (R00967). Catalysed by uridine kinase: udk.
  Uridine => UMP. GTP + Uridine <=> GDP + UMP (R00968, EC 2.7.1.48). Catalysed by uridine kinase: udk.
  Uridine => UMP. ITP + Uridine <=> IDP + UMP (R00970). Catalysed by uridine kinase: udk.
  Uridine <=> Uracil. Uridine + Orthophosphate <=> Uracil + alpha-D-Ribose 1-phosphate (R01876, EC 2.4.2.2, 2.4.2.3). Catalysed by uridine phosphorylase: udp (IAI47_18300); purine/pyrimidine-nucleoside phosphorylase: ppnP (IAI47_14920).
  Uridine => UMP. dGTP + Uridine <=> dGDP + UMP (R01880). Catalysed by uridine kinase: udk.
  Uridine => UMP. dTTP + Uridine <=> dTDP + UMP (R02097). Catalysed by uridine kinase: udk.
  Uridine => UMP. dCTP + Uridine <=> dCDP + UMP (R02327). Catalysed by uridine kinase: udk.
  Uridine => UMP. dUTP + Uridine <=> dUDP + UMP (R02332). Catalysed by uridine kinase: udk.
  dUMP => dUDP. ATP + dUMP <=> ADP + dUDP (R02098, EC 2.7.4.9). Catalysed by dTMP kinase: IAI47_12045.
  dUMP => Deoxyuridine. dUMP + H2O <=> Deoxyuridine + Orthophosphate (R02102, EC 3.1.3.5, 3.1.3.89, 3.1.3.-). Catalysed by 5'/3'-nucleotidase: surE; 5'-deoxynucleotidase: yfbR (IAI47_06345); pyrimidine 5'-nucleotidase: yjjG.
  Deoxyuridine => dUMP. ATP + Deoxyuridine <=> ADP + dUMP (R02099, EC 2.7.1.21). Catalysed by thymidine kinase: tdk (IAI47_09050).
  Deoxyuridine <=> Uracil. Deoxyuridine + Orthophosphate <=> Uracil + 2-Deoxy-D-ribose 1-phosphate (R02484, EC 2.4.2.3, 2.4.2.4). Catalysed by uridine phosphorylase: udp; thymidine phosphorylase: deoA (IAI47_03405).
  dTMP => Thymidine. dTMP + H2O <=> Thymidine + Orthophosphate (R01569, EC 3.1.3.5, 3.1.3.89, 3.1.3.-). Catalysed by 5'/3'-nucleotidase: surE; 5'-deoxynucleotidase: yfbR; pyrimidine 5'-nucleotidase: yjjG.
  Thymidine => dTMP. ATP + Thymidine <=> ADP + dTMP (R01567, EC 2.7.1.21). Catalysed by thymidine kinase: tdk.
  dTMP => Thymine. dTMP + H2O <=> Thymine + 2-Deoxy-D-ribose 1-phosphate (R12956, EC 3.2.2.10). Catalysed by pyrimidine/purine-5'-nucleotide nucleosidase: IAI47_04045.
  Thymidine <=> Thymine + 2-Deoxy-D-ribose 1-phosphate. Thymidine + Orthophosphate <=> Thymine + 2-Deoxy-D-ribose 1-phosphate (R01570, EC 2.4.2.2, 2.4.2.4). Catalysed by thymidine phosphorylase: deoA; purine/pyrimidine-nucleoside phosphorylase: ppnP.
  dTTP => dTMP. dTTP + H2O <=> dTMP + Diphosphate (R11323, EC 3.6.1.9, 3.6.1.-). Catalysed by nucleoside triphosphate diphosphatase: mazG (IAI47_04125); nucleoside triphosphate pyrophosphatase: maf (IAI47_02450).
  Ureidoacrylate => Aminoacrylate + Carbamate. Ureidoacrylate + H2O <=> Aminoacrylate + Carbamate (R09980, EC 3.5.1.110). Catalysed by ureidoacrylate peracid hydrolase: rutB.
  UTP => UMP. UTP + H2O <=> UMP + Diphosphate (R00662, EC 3.6.1.9, 3.6.1.-). Catalysed by nucleoside triphosphate diphosphatase: mazG; nucleoside triphosphate pyrophosphatase: maf.
  UTP => dUTP. UTP + Formate <=> dUTP + CO2 + H2O (R11635, EC 1.1.98.6). Catalysed by ribonucleoside-triphosphate reductase (formate): nrdD (IAI47_16925).
  CTP => CMP. CTP + H2O <=> CMP + Diphosphate (R00515, EC 3.6.1.9, 3.6.1.-). Catalysed by nucleoside triphosphate diphosphatase: mazG; nucleoside triphosphate pyrophosphatase: maf.
  CMP => Cytosine. CMP + H2O <=> Cytosine + D-Ribose 5-phosphate (R00510, EC 3.2.2.10). Catalysed by pyrimidine/purine-5'-nucleotide nucleosidase: IAI47_04045.
  Cytosine => Uracil. Cytosine + H2O <=> Uracil + Ammonia (R00974, EC 3.5.4.1). Catalysed by cytosine/creatinine deaminase: IAI47_07400.
  Cytosine <=> Cytidine. Cytidine + Orthophosphate <=> Cytosine + alpha-D-Ribose 1-phosphate (R02296, EC 2.4.2.2). Catalysed by purine/pyrimidine-nucleoside phosphorylase: ppnP.
  Cytidine => CMP. ATP + Cytidine <=> ADP + CMP (R00513, EC 2.7.1.48). Catalysed by uridine kinase: udk.
  CMP => Cytidine. CMP + H2O <=> Cytidine + Orthophosphate (R00511, EC 3.1.3.5, 3.1.3.-). Catalysed by 5'/3'-nucleotidase: surE; pyrimidine 5'-nucleotidase: yjjG.
  Cytidine => CMP. UTP + Cytidine <=> UDP + CMP (R00516). Catalysed by uridine kinase: udk.
  CMP <=> CDP. ATP + CMP <=> ADP + CDP (R00512, EC 2.7.4.25). Catalysed by CMP/dCMP kinase: cmk (IAI47_12855).
  dCMP => Deoxycytidine. dCMP + H2O <=> Deoxycytidine + Orthophosphate (R01664, EC 3.1.3.5, 3.1.3.89, 3.1.3.-). Catalysed by 5'/3'-nucleotidase: surE; 5'-deoxynucleotidase: yfbR; pyrimidine 5'-nucleotidase: yjjG.
  dCMP <=> dCDP. ATP + dCMP <=> ADP + dCDP (R01665, EC 2.7.4.25). Catalysed by CMP/dCMP kinase: cmk.
  2'-Deoxy-5-hydroxymethylcytidine-5'-diphosphate => 2'-Deoxy-5-hydroxymethylcytidine-5'-triphosphate. 2'-Deoxy-5-hydroxymethylcytidine-5'-diphosphate + ATP <=> 2'-Deoxy-5-hydroxymethylcytidine-5'-triphosphate + ADP (R00139, EC 2.7.4.6). Catalysed by nucleoside-diphosphate kinase: ndk.
  Deoxycytidine => Deoxyuridine. Deoxycytidine + H2O <=> Deoxyuridine + Ammonia (R02485, EC 3.5.4.5). Catalysed by cytidine deaminase: cdd (IAI47_06760).
  dCTP => dUTP. dCTP + H2O <=> dUTP + Ammonia (R02325, EC 3.5.4.13). Catalysed by dCTP deaminase: dcd (IAI47_06910).
  Cytidine => CMP. GTP + Cytidine <=> GDP + CMP (R00517, EC 2.7.1.48). Catalysed by uridine kinase: udk.
  Cytidine => CMP. dATP + Cytidine <=> dADP + CMP (R01548). Catalysed by uridine kinase: udk.
  Cytidine => Uridine. Cytidine + H2O <=> Uridine + Ammonia (R01878, EC 3.5.4.5). Catalysed by cytidine deaminase: cdd.
  Cytidine => CMP. dGTP + Cytidine <=> dGDP + CMP (R02091). Catalysed by uridine kinase: udk.
  Cytidine => CMP. dCTP + Cytidine <=> dCDP + CMP (R02371). Catalysed by uridine kinase: udk.
  Cytidine => CMP. dUTP + Cytidine <=> dUDP + CMP (R02372). Catalysed by uridine kinase: udk.
  CTP => dCTP. CTP + Formate <=> dCTP + CO2 + H2O (R11636, EC 1.1.98.6). Catalysed by ribonucleoside-triphosphate reductase (formate): nrdD.
  5-Methylcytosine => Thymine. 5-Methylcytosine + H2O <=> Thymine + Ammonia (R01411, EC 3.5.4.1). Catalysed by cytosine/creatinine deaminase: IAI47_07400.
  3'-UMP => Uridine. 3'-UMP + H2O <=> Uridine + Orthophosphate (R01877, EC 3.1.3.6). Catalysed by 5'/3'-nucleotidase: surE.
  3'-CMP => Cytidine. 3'-CMP + H2O <=> Cytidine + Orthophosphate (R02370, EC 3.1.3.6). Catalysed by 5'/3'-nucleotidase: surE.

[Modules complete in this genome]
  Pyrimidine ribonucleotide biosynthesis, UMP => UDP/UTP,CDP/CTP (M00052)
  Deoxyribonucleotide biosynthesis, ADP/GDP/CDP/UDP => dATP/dGTP/dCTP/dUTP (M00053)
  Pyrimidine deoxyribonucleotide biosynthesis, UDP => dTTP (M00938)
  Pyrimidine degradation, uracil => 3-hydroxypropanoate (M00939)
